Galactose metabolism in Lactobacillus crispatus ST1
Subsystem of AGORA2 Lactobacillus crispatus ST1, a genome-scale metabolic model of Lactobacillus crispatus ST1, version 2.01. It holds 8 reactions and 17 genes.
Reactions are grouped by the subsystem they have in other AGORA2 strains.

- 3-Ketolactose + H2O <=> 3-Keto-beta-D-galactose + beta D-glucose in the cytoplasm. 3-Ketolactose galactohydrolase, encoded by WP_013086593.1 or WP_013086596.1 or E6A57_RS07295 [WP_013086597.1] or LCRIS_RS07050.
- H2O + Lactose => D-Galactose + D-glucose in the cytoplasm. b-galactosidase (EC 3.2.1.23), encoded by LCRIS_RS07065 or E6A57_RS07295 [WP_013086597.1] or WP_013086593.1 or WP_013086596.1 or LCRIS_RS07050 or LCRIS_RS07070 or LCRIS_RS07050 or WP_013086593.1 or WP_013086596.1 or E6A57_RS07295 [WP_013086597.1].
- ATP + D-Galactose => ADP + D-galactopyranose 1-phosphate + H+ in the cytoplasm. Galactokinase (EC 2.7.1.6), encoded by WP_013086592.1 or LCRIS_RS07045.
- D-galactopyranose 1-phosphate + H+ + UTP <=> Diphosphate + UDP-D-galactose(2-) in the cytoplasm. Galactose-1-Phosphate Uridylyltransferase (EC 2.7.7.10, 2.7.7.64), encoded by LCRIS_RS09295 or LCRIS_RS03130 or WP_013086591.1 or WP_013086976.1 or LCRIS_RS07040.
- UDPglucose <=> UDP-D-galactose(2-) in the cytoplasm. UDPglucose 4-Epimerase (EC 5.1.3.2), encoded by LCRIS_RS07075.
- D-galactopyranose 1-phosphate + UDPglucose <=> D-Glucose 1-phosphate + UDP-D-galactose(2-) in the cytoplasm. UDPglucose-Hexose-1-Phosphate Uridylyltransferase (EC 2.7.7.12), no gene assigned.
- D-Glucose 1-phosphate + H+ + UTP <=> Diphosphate + UDPglucose in the cytoplasm. UTP-Glucose-1-Phosphate Uridylyltransferase (EC 2.7.7.9), encoded by galU [WP_005718590.1] or LCRIS_RS03300.
- 1,4-Lactone + H2O <=> 4-Hydroxyacid + H+ in the cytoplasm. 1,4-Lactone hydroxyacylhydrolase, encoded by WP_013085800.1.

Genes: WP_013086592.1, LCRIS_RS07045, LCRIS_RS09295, LCRIS_RS03130, WP_013086591.1, WP_013086976.1, LCRIS_RS07040, galU, LCRIS_RS03300, WP_013086593.1, WP_013086596.1, E6A57_RS07295, LCRIS_RS07050, LCRIS_RS07065, LCRIS_RS07070, WP_013085800.1, LCRIS_RS07075